A KEGG organism pathway
Organism: Hyphomicrobium denitrificans 1NES1 (Prokaryotes > Bacteria > Alphaproteobacteria > Hyphomicrobium)
Genes are placed on KEGG's reference pathway by orthology. The organism may not use every step.
Only part of this genome's gene assignments is listed here.

[Reaction sequence 1 (genes listed for only part of it)]
1) D-Erythrose 4-phosphate <=> 4-Phospho-D-erythronate. Reaction R01825.
2) 4-Phospho-D-erythronate <=> 2-Oxo-3-hydroxy-4-phosphobutanoate. Reaction R04210.
3) 2-Oxo-3-hydroxy-4-phosphobutanoate <=> O-Phospho-4-hydroxy-L-threonine. O-Phospho-4-hydroxy-L-threonine + 2-Oxoglutarate <=> 2-Oxo-3-hydroxy-4-phosphobutanoate + L-Glutamate (R05085, EC 2.6.1.52). Catalysed by phosphoserine aminotransferase: HYPDE_25318, HYPDE_26248, HYPDE_35638.
4) O-Phospho-4-hydroxy-L-threonine => 2-Amino-3-oxo-4-phosphonooxybutyrate. O-Phospho-4-hydroxy-L-threonine + NAD+ <=> 2-Amino-3-oxo-4-phosphonooxybutyrate + NADH + H+ (R05681, EC 1.1.1.262). Catalysed by 4-hydroxythreonine-4-phosphate dehydrogenase: HYPDE_30403.
5) 2-Amino-3-oxo-4-phosphonooxybutyrate => 3-Amino-2-oxopropyl phosphate. 2-Amino-3-oxo-4-phosphonooxybutyrate <=> 3-Amino-2-oxopropyl phosphate + CO2 (R07406, EC 1.1.1.262). Catalysed by 4-hydroxythreonine-4-phosphate dehydrogenase: HYPDE_30403.
6) 3-Amino-2-oxopropyl phosphate => Pyridoxine phosphate. 3-Amino-2-oxopropyl phosphate + 1-Deoxy-D-xylulose 5-phosphate <=> Pyridoxine phosphate + Orthophosphate + 2 H2O (R05838, EC 2.6.99.2). Catalysed by pyridoxine 5-phosphate synthase: HYPDE_34158.
7) Pyridoxine phosphate => Pyridoxal phosphate. Pyridoxine phosphate + Oxygen <=> Hydrogen peroxide + Pyridoxal phosphate (R00278, EC 1.4.3.5). Catalysed by pyridoxamine 5'-phosphate oxidase: HYPDE_29088.

[Further reactions]
- O-Phospho-4-hydroxy-L-threonine => 4-Hydroxy-L-threonine. O-Phospho-4-hydroxy-L-threonine + H2O <=> 4-Hydroxy-L-threonine + Orthophosphate (R05086, EC 4.2.3.1). Catalysed by threonine synthase: HYPDE_38048.
- Pyridoxine <=> Pyridoxal. Pyridoxine + NADP+ <=> Pyridoxal + NADPH + H+ (R01708, EC 1.1.1.65). Catalysed by pyridoxine 4-dehydrogenase: HYPDE_22823.
- Pyridoxal => Pyridoxal phosphate. ATP + Pyridoxal <=> ADP + Pyridoxal phosphate (R00174, EC 2.7.1.35). Catalysed by pyridoxine kinase: HYPDE_39553.
- Pyridoxine <=> Pyridoxal. Pyridoxine + Oxygen <=> Pyridoxal + Hydrogen peroxide (R01711, EC 1.4.3.5). Catalysed by pyridoxamine 5'-phosphate oxidase: HYPDE_29088.
- Pyridoxine => Pyridoxine phosphate. ATP + Pyridoxine <=> ADP + Pyridoxine phosphate (R01909, EC 2.7.1.35). Catalysed by pyridoxine kinase: HYPDE_39553.
- Pyridoxamine phosphate => Pyridoxal phosphate. Pyridoxamine phosphate + H2O + Oxygen <=> Pyridoxal phosphate + Ammonia + Hydrogen peroxide (R00277, EC 1.4.3.5). Catalysed by pyridoxamine 5'-phosphate oxidase: HYPDE_29088.
- Pyridoxamine <=> Pyridoxal. Pyridoxamine + H2O + Oxygen <=> Pyridoxal + Ammonia + Hydrogen peroxide (R01710, EC 1.4.3.5). Catalysed by pyridoxamine 5'-phosphate oxidase: HYPDE_29088.
- Pyridoxamine => Pyridoxamine phosphate. ATP + Pyridoxamine <=> ADP + Pyridoxamine phosphate (R02493, EC 2.7.1.35). Catalysed by pyridoxine kinase: HYPDE_39553.

The pathway described above: Vitamin B6 metabolism - Hyphomicrobium denitrificans 1NES1
KEGG pathway hdt00750
Class: Metabolism > Metabolism of cofactors and vitamins
